A KEGG organism pathway
Organism: Pseudobdellovibrio exovorus (Prokaryotes > Bacteria > Bdellovibrionota > Pseudobdellovibrio)
Projected from a reference pathway through KEGG orthologs, so not all of it need apply to this organism.
Only part of this genome's gene assignments is listed here. (part 5 of 5)

Further reactions:
2-Polyprenyl-6-methoxy-1,4-benzoquinone <=> 2-Polyprenyl-3-methyl-6-methoxy-1,4-benzoquinone. 2-Polyprenyl-6-methoxy-1,4-benzoquinone + S-Adenosyl-L-methionine <=> 2-Polyprenyl-3-methyl-6-methoxy-1,4-benzoquinone + S-Adenosyl-L-homocysteine (R08774). Catalysed by demethylmenaquinone methyltransferase / 2-methoxy-6-polyprenyl-1,4-benzoquinol methylase: A11Q_481.
meso-2,6-Diaminoheptanedioate <=> UDP-N-acetylmuramoyl-L-alanyl-gamma-D-glutamyl-meso-2,6-diaminopimelate. ATP + UDP-N-acetylmuramoyl-L-alanyl-D-glutamate + meso-2,6-Diaminoheptanedioate <=> ADP + Orthophosphate + UDP-N-acetylmuramoyl-L-alanyl-gamma-D-glutamyl-meso-2,6-diaminopimelate (R02788, EC 6.3.2.13). Catalysed by UDP-N-acetylmuramoyl-L-alanyl-D-glutamate--2,6-diaminopimelate ligase: A11Q_2021.
UDP-N-acetylmuramoyl-L-alanyl-D-glutamyl-6-carboxy-L-lysyl-D-alanyl-D-alanine <=> Undecaprenyl-diphospho-N-acetylmuramoyl-L-alanyl-D-glutamyl-meso-2,6-diaminopimeloyl-D-alanyl-D-alanine. UDP-N-acetylmuramoyl-L-alanyl-D-glutamyl-6-carboxy-L-lysyl-D-alanyl-D-alanine + di-trans,poly-cis-Undecaprenyl phosphate <=> UMP + Undecaprenyl-diphospho-N-acetylmuramoyl-L-alanyl-D-glutamyl-meso-2,6-diaminopimeloyl-D-alanyl-D-alanine (R05630, EC 2.7.8.13). Catalysed by phospho-N-acetylmuramoyl-pentapeptide-transferase: A11Q_2017.
Undecaprenyl-diphospho-N-acetylmuramoyl-L-alanyl-D-glutamyl-meso-2,6-diaminopimeloyl-D-alanyl-D-alanine <=> Undecaprenyl-diphospho-N-acetylmuramoyl-(N-acetylglucosamine)-L-alanyl-D-glutamyl-meso-2,6-diaminopimeloyl-D-alanyl-D-alanine. Undecaprenyl-diphospho-N-acetylmuramoyl-L-alanyl-D-glutamyl-meso-2,6-diaminopimeloyl-D-alanyl-D-alanine + UDP-N-acetyl-alpha-D-glucosamine <=> Undecaprenyl-diphospho-N-acetylmuramoyl-(N-acetylglucosamine)-L-alanyl-D-glutamyl-meso-2,6-diaminopimeloyl-D-alanyl-D-alanine + UDP (R05032, EC 2.4.1.227). Catalysed by UDP-N-acetylglucosamine--N-acetylmuramyl-(pentapeptide) pyrophosphoryl-undecaprenol N-acetylglucosamine transferase: A11Q_2014.
UDP-glucose <=> D-Glucose 1-phosphate. UDP-glucose + H2O <=> UMP + D-Glucose 1-phosphate (R00287, EC 3.6.1.9). Catalysed by nucleoside triphosphate diphosphatase: A11Q_904.
D-Glucuronolactone <=> D-Glucarate. D-Glucuronolactone + NAD+ + 2 H2O <=> D-Glucarate + NADH + H+ (R02957, EC 1.2.1.3). Catalysed by aldehyde dehydrogenase (NAD+): A11Q_1299.
Indole-3-acetaldehyde <=> Indole-3-acetate. Indole-3-acetaldehyde + NAD+ + H2O <=> Indole-3-acetate + NADH + H+ (R02678, EC 1.2.1.3). Catalysed by aldehyde dehydrogenase (NAD+): A11Q_1299.
3-Hydroxyanthranilate <=> Cinnavalininate. 2 3-Hydroxyanthranilate + 4 Oxygen <=> Cinnavalininate + 2 Superoxide + 2 Hydrogen peroxide + 2 H+ (R02670, EC 1.11.1.6). Catalysed by catalase: A11Q_237.
Nicotinate D-ribonucleotide <=> Deamino-NAD+. Deamino-NAD+ + H2O <=> AMP + Nicotinate D-ribonucleotide (R03004, EC 3.6.1.9). Catalysed by nucleoside triphosphate diphosphatase: A11Q_904.
Nicotinate D-ribonucleoside <=> Nicotinate. Nicotinate D-ribonucleoside + Orthophosphate <=> Nicotinate + alpha-D-Ribose 1-phosphate + H+ (R02295, EC 2.4.2.1). Catalysed by purine-nucleoside phosphorylase: A11Q_2558.
NAD+ <=> NADP+. ATP + NAD+ <=> ADP + NADP+ (R00104, EC 2.7.1.23). Catalysed by NAD+ kinase: A11Q_2002.
dGDP <=> dGTP. dGTP + Pyruvate <=> dGDP + Phosphoenolpyruvate (R01858, EC 2.7.1.40). Catalysed by pyruvate kinase: A11Q_1271.
dGDP <=> dGMP. ATP + dGMP <=> ADP + dGDP (R02090, EC 2.7.4.8). Catalysed by guanylate kinase: A11Q_1538.
dCDP <=> dCMP. ATP + dCMP <=> ADP + dCDP (R01665, EC 2.7.4.25). Catalysed by CMP/dCMP kinase: A11Q_836.
4-Methyl-2-oxopentanoate <=> L-Leucine. L-Leucine + H2O + NAD+ <=> 4-Methyl-2-oxopentanoate + Ammonia + NADH + H+ (R01088, EC 1.4.1.9). Catalysed by leucine dehydrogenase: A11Q_1315.
Links Enzyme N6-(lipoyl)lysine + 4-Methyl-2-oxopentanoate and [Dihydrolipoyllysine-residue (2-methylpropanoyl)transferase] S-(3-methylbutanoyl)dihydrolipoyllysine. 4-Methyl-2-oxopentanoate + Enzyme N6-(lipoyl)lysine <=> [Dihydrolipoyllysine-residue (2-methylpropanoyl)transferase] S-(3-methylbutanoyl)dihydrolipoyllysine + CO2 (R01702, EC 1.2.4.4). Catalysed by 2-oxoisovalerate dehydrogenase E1 component subunit alpha: A11Q_794; 2-oxoisovalerate dehydrogenase E1 component subunit beta: A11Q_795.
L-Alanine <=> Pyruvate. L-Alanine + NAD+ + H2O <=> Pyruvate + Ammonia + NADH + H+ (R00396, EC 1.4.1.1). Catalysed by alanine dehydrogenase: A11Q_970.
L-Alanine <=> D-Alanine (R00401, EC 5.1.1.1). Catalysed by alanine racemase: A11Q_1975.
Pyridoxal phosphate <=> Pyridoxamine phosphate. Pyridoxamine phosphate + H2O + Oxygen <=> Pyridoxal phosphate + Ammonia + Hydrogen peroxide (R00277, EC 1.4.3.5). Catalysed by pyridoxamine 5'-phosphate oxidase: A11Q_938.
O-Phospho-L-serine <=> L-Cysteine. O-Phospho-L-serine + Hydrogen sulfide <=> L-Cysteine + Orthophosphate (R07274, EC 2.5.1.47). Catalysed by cysteine synthase: A11Q_1453.
Thymine <=> Thymidine. Thymidine + Orthophosphate <=> Thymine + 2-Deoxy-D-ribose 1-phosphate (R01570, EC 2.4.2.2). Catalysed by pyrimidine-nucleoside phosphorylase: A11Q_2557.
Thymidine <=> dTMP. ATP + Thymidine <=> ADP + dTMP (R01567, EC 2.7.1.21). Catalysed by thymidine kinase: A11Q_2159.
dTTP <=> dTMP. dTTP + H2O <=> dTMP + Diphosphate (R11323, EC 3.6.1.9, 3.6.1.-). Catalysed by nucleoside triphosphate diphosphatase: A11Q_904; nucleoside triphosphate pyrophosphatase: A11Q_529.
3-Hydroxypimeloyl-CoA <=> 3-Oxopimeloyl-CoA. 3-Hydroxypimeloyl-CoA + NAD+ <=> 3-Oxopimeloyl-CoA + NADH + H+ (R05305, EC 1.1.1.35). Catalysed by 3-hydroxyacyl-CoA dehydrogenase / enoyl-CoA hydratase / 3-hydroxybutyryl-CoA epimerase: A11Q_1084.
3-Oxopimeloyl-CoA <=> Glutaryl-CoA. 3-Oxopimeloyl-CoA + CoA <=> Glutaryl-CoA + Acetyl-CoA (R05586, EC 2.3.1.16). Catalysed by acetyl-CoA acyltransferase: A11Q_1083.
Biotin <=> Biotinyl-5'-AMP. ATP + Biotin <=> Diphosphate + Biotinyl-5'-AMP (R01074, EC 6.3.4.15). Catalysed by BirA family transcriptional regulator, biotin operon repressor / biotin---[acetyl-CoA-carboxylase] ligase: A11Q_1828.
Biotinyl-5'-AMP <=> Holo-[carboxylase]. Biotinyl-5'-AMP + Apo-[carboxylase] <=> AMP + Holo-[carboxylase] (R05145, EC 6.3.4.15). Catalysed by BirA family transcriptional regulator, biotin operon repressor / biotin---[acetyl-CoA-carboxylase] ligase: A11Q_1828.
HCO3- <=> CO2. HCO3- + H+ <=> CO2 + H2O (R10092, EC 4.2.1.1). Catalysed by carbonic anhydrase: A11Q_298.
Tetrahydrobiopterin <=> 4a-Hydroxytetrahydrobiopterin. L-Phenylalanine + Tetrahydrobiopterin + Oxygen <=> L-Tyrosine + 4a-Hydroxytetrahydrobiopterin (R07211, EC 1.14.16.1). Catalysed by phenylalanine-4-hydroxylase: A11Q_2247.
Tetrahydrobiopterin <=> 7,8-Dihydrobiopterin. Tetrahydrobiopterin + NADP+ <=> 7,8-Dihydrobiopterin + NADPH + H+ (R11765, EC 1.5.1.3). Catalysed by dihydrofolate reductase: A11Q_2036.
Propanoate <=> Propanoyl-CoA. ATP + Propanoate + CoA <=> AMP + Diphosphate + Propanoyl-CoA (R00925, EC 6.2.1.1). Catalysed by acetyl-CoA synthetase: A11Q_1634.
D-Tagatose 6-phosphate <=> D-Tagatose 1,6-bisphosphate. D-Tagatose 6-phosphate + ATP <=> D-Tagatose 1,6-bisphosphate + ADP (R03236, EC 2.7.1.11). Catalysed by 6-phosphofructokinase 1: A11Q_2123.
D-Tagatose 6-phosphate <=> D-Tagatose 1,6-bisphosphate. CTP + D-Tagatose 6-phosphate <=> CDP + D-Tagatose 1,6-bisphosphate (R03237, EC 2.7.1.11). Catalysed by 6-phosphofructokinase 1: A11Q_2123.
D-Tagatose 6-phosphate <=> D-Tagatose 1,6-bisphosphate. UTP + D-Tagatose 6-phosphate <=> UDP + D-Tagatose 1,6-bisphosphate (R03238, EC 2.7.1.11). Catalysed by 6-phosphofructokinase 1: A11Q_2123.
D-Tagatose 6-phosphate <=> D-Tagatose 1,6-bisphosphate. ITP + D-Tagatose 6-phosphate <=> IDP + D-Tagatose 1,6-bisphosphate (R03239, EC 2.7.1.11). Catalysed by 6-phosphofructokinase 1: A11Q_2123.
myo-Inositol 4-phosphate <=> myo-Inositol. myo-Inositol 4-phosphate + H2O <=> myo-Inositol + Orthophosphate (R01186, EC 3.1.3.25). Catalysed by myo-inositol-1(or 4)-monophosphatase: A11Q_604.
4-Aminobutyraldehyde <=> 4-Aminobutanoate. 4-Aminobutyraldehyde + NADP+ + H2O <=> 4-Aminobutanoate + NADPH + H+ (R01986, EC 1.2.1.3). Catalysed by aldehyde dehydrogenase (NAD+): A11Q_1299.
4-Aminobutyraldehyde <=> 4-Aminobutanoate. 4-Aminobutyraldehyde + NAD+ + H2O <=> 4-Aminobutanoate + NADH + H+ (R02549, EC 1.2.1.3). Catalysed by aldehyde dehydrogenase (NAD+): A11Q_1299.
L-Glutamate 5-semialdehyde <=> L-Glutamate. L-Glutamate 5-semialdehyde + NAD+ + H2O <=> L-Glutamate + NADH + H+ (R00245, EC 1.2.1.88). Catalysed by RHH-type transcriptional regulator, proline utilization regulon repressor / proline dehydrogenase / delta 1-pyrroline-5-carboxylate dehydrogenase: A11Q_1658.
sn-Glycerol 3-phosphate <=> Glycerol. ATP + Glycerol <=> ADP + sn-Glycerol 3-phosphate (R00847, EC 2.7.1.30). Catalysed by glycerol kinase: A11Q_1809.
sn-Glycerol 3-phosphate <=> Glycerone phosphate. sn-Glycerol 3-phosphate + FAD <=> Glycerone phosphate + FADH2 (R00848, EC 1.1.5.3). Catalysed by glycerol-3-phosphate dehydrogenase: A11Q_2296.
CDP-diacylglycerol <=> Phosphatidylglycerophosphate. CDP-diacylglycerol + sn-Glycerol 3-phosphate <=> CMP + Phosphatidylglycerophosphate (R01801, EC 2.7.8.5). Catalysed by CDP-diacylglycerol---glycerol-3-phosphate 3-phosphatidyltransferase: A11Q_1381.
Phosphatidylglycerophosphate <=> Phosphatidylglycerol. Phosphatidylglycerophosphate + H2O <=> Phosphatidylglycerol + Orthophosphate (R02029, EC 3.1.3.27). Catalysed by phosphatidylglycerophosphatase A: A11Q_554.
Cardiolipin <=> Phosphatidylglycerol. 2 Phosphatidylglycerol <=> Cardiolipin + Glycerol (R07390, EC 2.7.8.-). Catalysed by cardiolipin synthase A/B: A11Q_355.
Cardiolipin <=> Phosphatidylglycerol. Phosphatidylglycerol + Phosphatidylethanolamine <=> Cardiolipin + Ethanolamine (R11062, EC 2.7.8.-). Catalysed by cardiolipin synthase C: A11Q_1018.
D-Glucose 6-phosphate <=> D-Glucose. ATP + D-Glucose <=> ADP + D-Glucose 6-phosphate (R00299, EC 2.7.1.2). Catalysed by glucokinase: A11Q_286.
D-Glucose 6-phosphate <=> D-Fructose 6-phosphate (R00771, EC 5.3.1.9). Catalysed by glucose-6-phosphate isomerase: A11Q_1773.
Cys-Gly <=> Glycine + L-Cysteine. Cys-Gly + H2O <=> L-Cysteine + Glycine (R00899, EC 3.4.11.1, 3.4.11.2). Catalysed by leucyl aminopeptidase: A11Q_180; aminopeptidase N: A11Q_952.
R-S-Cysteinylglycine <=> S-Substituted L-cysteine. R-S-Cysteinylglycine + H2O <=> S-Substituted L-cysteine + Glycine (R04951, EC 3.4.11.1, 3.4.11.2). Catalysed by leucyl aminopeptidase: A11Q_180; aminopeptidase N: A11Q_952.
Glutathione disulfide <=> Glutathione. Hydrogen peroxide + 2 Glutathione <=> Glutathione disulfide + 2 H2O (R00274, EC 1.11.1.9). Catalysed by glutathione peroxidase: A11Q_558.
L-Fuculose 1-phosphate <=> Glycerone phosphate. L-Fuculose 1-phosphate <=> Glycerone phosphate + (S)-Lactaldehyde (R02262, EC 4.1.2.17). Catalysed by L-fuculose-phosphate aldolase: A11Q_865.
Peptide <=> L-Proline. Peptide + H2O <=> L-Proline + Peptide (R00135, EC 3.4.11.5). Catalysed by proline iminopeptidase: A11Q_487.
ITP <=> IMP. ITP + H2O <=> IMP + Diphosphate (R00720, EC 3.6.1.66). Catalysed by XTP/dITP diphosphohydrolase: A11Q_1800; nucleoside triphosphate diphosphatase: A11Q_904.
ITP <=> IDP. ATP + IDP <=> ADP + ITP (R00722, EC 2.7.4.6). Catalysed by nucleoside-diphosphate kinase: A11Q_2513.
Dolichyl phosphate D-mannose <=> GDP-mannose + Dolichyl phosphate. GDP-mannose + Dolichyl phosphate <=> GDP + Dolichyl phosphate D-mannose (R01009, EC 2.4.1.83). Catalysed by dolichol-phosphate mannosyltransferase: A11Q_1496.
Cob(I)alamin <=> Cobamide coenzyme. ATP + Cob(I)alamin <=> Triphosphate + Cobamide coenzyme (R01492, EC 2.5.1.17). Catalysed by cob(I)alamin adenosyltransferase: A11Q_1516.
Pyridoxal <=> Pyridoxamine. Pyridoxamine + H2O + Oxygen <=> Pyridoxal + Ammonia + Hydrogen peroxide (R01710, EC 1.4.3.5). Catalysed by pyridoxamine 5'-phosphate oxidase: A11Q_938.
Pyridoxal <=> Pyridoxine. Pyridoxine + Oxygen <=> Pyridoxal + Hydrogen peroxide (R01711, EC 1.4.3.5). Catalysed by pyridoxamine 5'-phosphate oxidase: A11Q_938.
(R)-S-Lactoylglutathione <=> (R)-Lactate. (R)-S-Lactoylglutathione + H2O <=> Glutathione + (R)-Lactate (R01736, EC 3.1.2.6). Catalysed by hydroxyacylglutathione hydrolase: A11Q_1232.
Imidazole-4-acetaldehyde <=> Imidazole-4-acetate. Imidazole-4-acetaldehyde + NAD+ + H2O <=> Imidazole-4-acetate + NADH + H+ (R04065, EC 1.2.1.3). Catalysed by aldehyde dehydrogenase (NAD+): A11Q_1299.
Nicotinamide-beta-riboside <=> Nicotinamide. Nicotinamide-beta-riboside + Orthophosphate <=> Nicotinamide + alpha-D-Ribose 1-phosphate (R02294, EC 2.4.2.1). Catalysed by purine-nucleoside phosphorylase: A11Q_2558.
Nicotinamide D-ribonucleotide <=> NAD+. NAD+ + H2O <=> AMP + Nicotinamide D-ribonucleotide (R00103, EC 3.6.1.9). Catalysed by nucleoside triphosphate diphosphatase: A11Q_904.
Nicotinamide D-ribonucleotide <=> NAD+. ATP + Nicotinamide D-ribonucleotide <=> Diphosphate + NAD+ (R00137, EC 2.7.7.18). Catalysed by nicotinate-nucleotide adenylyltransferase: A11Q_2530.
Nicotinamide D-ribonucleotide <=> Nicotinate D-ribonucleotide. Nicotinamide D-ribonucleotide + H2O <=> Nicotinate D-ribonucleotide + Ammonia (R02322, EC 3.5.1.42). Catalysed by nicotinamide-nucleotide amidase: A11Q_555.
Deoxycytidine <=> Deoxyuridine. Deoxycytidine + H2O <=> Deoxyuridine + Ammonia (R02485, EC 3.5.4.5). Catalysed by cytidine deaminase: A11Q_984.
Deoxyuridine <=> dUMP. ATP + Deoxyuridine <=> ADP + dUMP (R02099, EC 2.7.1.21). Catalysed by thymidine kinase: A11Q_2159.
Deoxyuridine <=> Uracil. Deoxyuridine + Orthophosphate <=> Uracil + 2-Deoxy-D-ribose 1-phosphate (R02484, EC 2.4.2.2, 2.4.2.1). Catalysed by pyrimidine-nucleoside phosphorylase: A11Q_2557; purine-nucleoside phosphorylase: A11Q_2558.
(R)-S-Lactoylglutathione <=> Methylglyoxal. (R)-S-Lactoylglutathione <=> Glutathione + Methylglyoxal (R02530, EC 4.4.1.5). Catalysed by lactoylglutathione lyase: A11Q_1683.
beta-D-Fructose 6-phosphate <=> alpha-D-Glucose 6-phosphate. alpha-D-Glucose 6-phosphate <=> beta-D-Fructose 6-phosphate (R02740, EC 5.3.1.9). Catalysed by glucose-6-phosphate isomerase: A11Q_1773.
2-Deoxy-D-ribose 5-phosphate <=> D-Glyceraldehyde 3-phosphate. 2-Deoxy-D-ribose 5-phosphate <=> D-Glyceraldehyde 3-phosphate + Acetaldehyde (R01066, EC 4.1.2.4). Catalysed by deoxyribose-phosphate aldolase: A11Q_2556.
3-Oxoacyl-[acyl-carrier protein] <=> (3R)-3-Hydroxyacyl-[acyl-carrier protein]. (3R)-3-Hydroxyacyl-[acyl-carrier protein] + NADP+ <=> 3-Oxoacyl-[acyl-carrier protein] + NADPH + H+ (R02767, EC 1.1.1.100). Catalysed by 3-oxoacyl-[acyl-carrier protein] reductase: A11Q_1322.
UDP-N-acetylmuramoyl-L-alanine <=> UDP-N-acetylmuramoyl-L-alanyl-D-glutamate. ATP + UDP-N-acetylmuramoyl-L-alanine + D-Glutamate <=> ADP + Orthophosphate + UDP-N-acetylmuramoyl-L-alanyl-D-glutamate (R02783, EC 6.3.2.9). Catalysed by UDP-N-acetylmuramoylalanine--D-glutamate ligase: A11Q_2016.
UDPMurNAc(oyl-L-Ala-D-gamma-Glu-L-Lys-D-Ala-D-Ala) <=> MurAc(oyl-L-Ala-D-gamma-Glu-L-Lys-D-Ala-D-Ala)-diphospho-undecaprenol. UDPMurNAc(oyl-L-Ala-D-gamma-Glu-L-Lys-D-Ala-D-Ala) + di-trans,poly-cis-Undecaprenyl phosphate <=> UMP + MurAc(oyl-L-Ala-D-gamma-Glu-L-Lys-D-Ala-D-Ala)-diphospho-undecaprenol (R05629, EC 2.7.8.13). Catalysed by phospho-N-acetylmuramoyl-pentapeptide-transferase: A11Q_2017.
MurAc(oyl-L-Ala-D-gamma-Glu-L-Lys-D-Ala-D-Ala)-diphospho-undecaprenol <=> Undecaprenyl-diphospho-N-acetylmuramoyl-(N-acetylglucosamine)-L-alanyl-gamma-D-glutamyl-L-lysyl-D-alanyl-D-alanine. MurAc(oyl-L-Ala-D-gamma-Glu-L-Lys-D-Ala-D-Ala)-diphospho-undecaprenol + UDP-N-acetyl-alpha-D-glucosamine <=> Undecaprenyl-diphospho-N-acetylmuramoyl-(N-acetylglucosamine)-L-alanyl-gamma-D-glutamyl-L-lysyl-D-alanyl-D-alanine + UDP (R05662, EC 2.4.1.227). Catalysed by UDP-N-acetylglucosamine--N-acetylmuramyl-(pentapeptide) pyrophosphoryl-undecaprenol N-acetylglucosamine transferase: A11Q_2014.
XTP <=> Xanthosine 5'-phosphate. XTP + H2O <=> Xanthosine 5'-phosphate + Diphosphate (R02720, EC 3.6.1.66). Catalysed by XTP/dITP diphosphohydrolase: A11Q_1800.
Pantetheine <=> Pantetheine 4'-phosphate. ATP + Pantetheine <=> ADP + Pantetheine 4'-phosphate (R02971, EC 2.7.1.33). Catalysed by type III pantothenate kinase: A11Q_2264.
UDP-N-acetylmuramoyl-L-alanine <=> UDP-N-acetylmuramate. ATP + UDP-N-acetylmuramate + L-Alanine <=> ADP + Orthophosphate + UDP-N-acetylmuramoyl-L-alanine (R03193, EC 6.3.2.8). Catalysed by UDP-N-acetylmuramate--alanine ligase: A11Q_2012.
4-Trimethylammoniobutanal <=> 4-Trimethylammoniobutanoate. 4-Trimethylammoniobutanal + NAD+ + H2O <=> 4-Trimethylammoniobutanoate + NADH + H+ (R03283, EC 1.2.1.3). Catalysed by aldehyde dehydrogenase (NAD+): A11Q_1299.
Carbamate <=> Carbamoyl phosphate. ATP + Carbamate <=> ADP + Carbamoyl phosphate (R01395, EC 6.3.5.5). Catalysed by carbamoyl-phosphate synthase large subunit: A11Q_748; carbamoyl-phosphate synthase small subunit: A11Q_746.
D-Allose 6-phosphate <=> D-Allulose 6-phosphate (R09030, EC 5.3.1.6). Catalysed by ribose 5-phosphate isomerase B: A11Q_1325.
L-Selenocysteine <=> L-Alanine + Hydrogen selenide. L-Selenocysteine + Reduced acceptor <=> Hydrogen selenide + L-Alanine + Acceptor (R03599, EC 4.4.1.16). Catalysed by cysteine desulfurase / selenocysteine lyase: A11Q_2313.
Phylloquinone <=> Phylloquinol. Phylloquinone + NADH + H+ <=> Phylloquinol + NAD+ (R03816, EC 1.6.5.2). Catalysed by NAD(P)H dehydrogenase (quinone): A11Q_295.
Glutaminyl-tRNA <=> L-Glutamyl-tRNA(Gln). Glutaminyl-tRNA + L-Glutamate + Orthophosphate + ADP <=> L-Glutamyl-tRNA(Gln) + L-Glutamine + ATP + H2O (R03905, EC 6.3.5.7). Catalysed by aspartyl-tRNA(Asn)/glutamyl-tRNA(Gln) amidotransferase subunit A: A11Q_71; aspartyl-tRNA(Asn)/glutamyl-tRNA(Gln) amidotransferase subunit B: A11Q_72; aspartyl-tRNA(Asn)/glutamyl-tRNA(Gln) amidotransferase subunit C: A11Q_70.
3-Hydroxyisovaleryl-CoA <=> 3-Methylcrotonyl-CoA. 3-Hydroxyisovaleryl-CoA <=> 3-Methylcrotonyl-CoA + H2O (R04137, EC 4.2.1.17). Catalysed by 3-hydroxyacyl-CoA dehydrogenase / enoyl-CoA hydratase / 3-hydroxybutyryl-CoA epimerase: A11Q_1084.
(2S,3S)-3-Hydroxy-2-methylbutanoyl-CoA <=> 2-Methylacetoacetyl-CoA. (2S,3S)-3-Hydroxy-2-methylbutanoyl-CoA + NAD+ <=> 2-Methylacetoacetyl-CoA + NADH + H+ (R04203, EC 1.1.1.35). Catalysed by 3-hydroxyacyl-CoA dehydrogenase / enoyl-CoA hydratase / 3-hydroxybutyryl-CoA epimerase: A11Q_1084.
(2S,3S)-3-Hydroxy-2-methylbutanoyl-CoA <=> 2-Methylbut-2-enoyl-CoA. (2S,3S)-3-Hydroxy-2-methylbutanoyl-CoA <=> 2-Methylbut-2-enoyl-CoA + H2O (R04204, EC 4.2.1.17). Catalysed by 3-hydroxyacyl-CoA dehydrogenase / enoyl-CoA hydratase / 3-hydroxybutyryl-CoA epimerase: A11Q_1084.
5-Hydroxyindoleacetaldehyde <=> 5-Hydroxyindoleacetate. 5-Hydroxyindoleacetaldehyde + NAD+ + H2O <=> 5-Hydroxyindoleacetate + H+ + NADH (R04903, EC 1.2.1.3). Catalysed by aldehyde dehydrogenase (NAD+): A11Q_1299.
Se-Methyl-L-selenocysteine <=> Methaneselenol. Se-Methyl-L-selenocysteine + H2O <=> Pyruvate + Ammonia + Methaneselenol (R09366, EC 4.4.1.1). Catalysed by cystathionine gamma-lyase: A11Q_2498.
L-Selenomethionine <=> Methaneselenol. L-Selenomethionine + H2O <=> Methaneselenol + Ammonia + 2-Oxobutanoate (R04770, EC 4.4.1.1, 4.4.1.11). Catalysed by cystathionine gamma-lyase: A11Q_2498; methionine-gamma-lyase: A11Q_1882.
L-Selenomethionine <=> Selenomethionyl-tRNA(Met). ATP + L-Selenomethionine + tRNA(Met) <=> AMP + Diphosphate + Selenomethionyl-tRNA(Met) (R04773, EC 6.1.1.10). Catalysed by methionyl-tRNA synthetase: A11Q_1186, A11Q_1449.
trans-3-Chloroacrylic acid <=> trans-3-Chloroallyl aldehyde. trans-3-Chloroallyl aldehyde + H2O <=> trans-3-Chloroacrylic acid + 2 H+ (R05237, EC 1.2.1.3). Catalysed by aldehyde dehydrogenase (NAD+): A11Q_1299.
cis-3-Chloroacrylic acid <=> cis-3-Chloroallyl aldehyde. cis-3-Chloroallyl aldehyde + H2O <=> cis-3-Chloroacrylic acid + 2 H+ (R05238, EC 1.2.1.3). Catalysed by aldehyde dehydrogenase (NAD+): A11Q_1299.
Chloroacetic acid <=> Chloroacetaldehyde. Chloroacetaldehyde + NAD+ + H2O <=> Chloroacetic acid + NADH + H+ (R05286, EC 1.2.1.3). Catalysed by aldehyde dehydrogenase (NAD+): A11Q_1299.
L-Allothreonine <=> Glycine. L-Allothreonine <=> Glycine + Acetaldehyde (R06171, EC 4.1.2.48). Catalysed by threonine aldolase: A11Q_1074.
(R)-Lipoate <=> Lipoyl-AMP. ATP + (R)-Lipoate <=> Diphosphate + Lipoyl-AMP (R07770, EC 6.3.1.20). Catalysed by lipoate---protein ligase: A11Q_639.
L-Allothreonine <=> L-2-Amino-3-oxobutanoic acid. L-Allothreonine + NADP+ <=> L-2-Amino-3-oxobutanoic acid + NADPH + H+ (R10851, EC 1.1.1.381). Catalysed by 3-hydroxy acid dehydrogenase / malonic semialdehyde reductase: A11Q_1626.
(S)-2-Aminobutanoate <=> 2-Oxobutanoate. (S)-2-Aminobutanoate + 2-Oxoglutarate <=> 2-Oxobutanoate + L-Glutamate (R10991, EC 2.6.1.42). Catalysed by branched-chain amino acid aminotransferase: A11Q_1695.
(S)-2-Aminobutanoate <=> gamma-L-Glutamyl-L-2-aminobutyrate. ATP + L-Glutamate + (S)-2-Aminobutanoate <=> ADP + Orthophosphate + gamma-L-Glutamyl-L-2-aminobutyrate (R10993, EC 6.3.2.2). Catalysed by glutamate---cysteine ligase: A11Q_182.
(R)-Lipoate <=> Enzyme N6-(lipoyl)lysine. ATP + (R)-Lipoate + [Lipoyl-carrier protein]-L-lysine <=> Protein N6-(lipoyl)lysine + AMP + Diphosphate (R11143, EC 6.3.1.20). Catalysed by lipoate---protein ligase: A11Q_639.
H. pylori KDO2-lipid IVA <=> Stearoyl-KDO2-lipid IVA. Octadecanoyl-[acyl-carrier protein] + H. pylori KDO2-lipid IVA <=> Stearoyl-KDO2-lipid IVA + Acyl-carrier protein (R12193, EC 2.3.1.-). Catalysed by Kdo2-lipid IVA lauroyltransferase/acyltransferase: A11Q_922.
(R)-Lipoate <=> Lipoylprotein. ATP + (R)-Lipoate + Glycine cleavage system H <=> Lipoylprotein + AMP + Diphosphate (R12433, EC 6.3.1.20). Catalysed by lipoate---protein ligase: A11Q_639.
Dihydrolipoate <=> Dihydrolipoyl-AMP. ATP + Dihydrolipoate <=> Dihydrolipoyl-AMP + Diphosphate (R12434). Catalysed by lipoate---protein ligase: A11Q_639.
Acyl-[acyl-carrier protein] + Malonyl-[acyl-carrier protein] <=> 3-Oxoacyl-[acyl-carrier protein] + CO2 + Acyl-carrier protein (R02768, EC 2.3.1.179). Catalysed by 3-oxoacyl-[acyl-carrier-protein] synthase II: A11Q_1324.

Other genes on the map:
A11Q_1225: cytochrome c oxidase cbb3-type subunit III [K00406]
A11Q_1224: cytochrome c oxidase cbb3-type subunit IV [K00407]
A11Q_2266: stearoyl-CoA desaturase (Delta-9 desaturase) [K00507; EC 1.14.19.1]
A11Q_9: F-type H+-transporting ATPase subunit a [K02108]
A11Q_2610: ATP synthase B chain [K02109]
A11Q_10: F-type H+-transporting ATPase subunit c [K02110]
A11Q_2608: F-type H+/Na+-transporting ATPase subunit alpha [K02111; EC 7.1.2.2, 7.2.2.1]
A11Q_2606: F-type H+/Na+-transporting ATPase subunit beta [K02112; EC 7.1.2.2, 7.2.2.1]
A11Q_2609: F-type H+-transporting ATPase subunit delta [K02113]
A11Q_2605: F-type H+-transporting ATPase subunit epsilon [K02114]
A11Q_2607: F-type H+-transporting ATPase subunit gamma [K02115]
A11Q_449: cytochrome c oxidase subunit I [K02274; EC 7.1.1.9]
A11Q_448: cytochrome c oxidase subunit II [K02275; EC 7.1.1.9]
A11Q_450: cytochrome c oxidase subunit III [K02276; EC 7.1.1.9]
A11Q_451: cytochrome c oxidase subunit IV [K02277; EC 7.1.1.9]
A11Q_924: lipopolysaccharide heptosyltransferase II [K02843; EC 2.4.99.24]
A11Q_2030: cell division protein FtsI (penicillin-binding protein 3) [K03587; EC 3.4.16.4]
A11Q_2333: peptidoglycan glycosyltransferase [K03814; EC 2.4.99.28]
A11Q_1776: NADH:quinone reductase (non-electrogenic) [K03885; EC 1.6.5.9]
A11Q_2242: penicillin-binding protein A [K05364]
A11Q_585: penicillin-binding protein 1B [K05365; EC 2.4.99.28, 3.4.16.4]
A11Q_157: penicillin-binding protein 1A [K05366; EC 2.4.99.28, 3.4.16.4]
A11Q_980: penicillin-binding protein 2 [K05515; EC 3.4.16.4]
A11Q_2041: serine-type D-Ala-D-Ala carboxypeptidase/endopeptidase (penicillin-binding protein 4) [K07259; EC 3.4.16.4, 3.4.21.-]
A11Q_1223: cytochrome c oxidase cbb3-type subunit I/II [K15862; EC 7.1.1.9]
A11Q_2091: thiosulfate dehydrogenase (quinone) large subunit [K16937; EC 1.8.5.2]

Name of this pathway: Metabolic pathways - Pseudobdellovibrio exovorus
KEGG pathway bex01100

Modules complete in this genome:
Cysteine biosynthesis, serine => cysteine (M00021)
C10-C20 isoprenoid biosynthesis, bacteria (M00364)
Adenine ribonucleotide biosynthesis, IMP => ADP,ATP (M00049)
Guanine ribonucleotide biosynthesis, IMP => GDP,GTP (M00050)
Pyrimidine ribonucleotide biosynthesis, UMP => UDP/UTP,CDP/CTP (M00052)
Cytochrome c oxidase, cbb3-type (M00156)
Deoxyribonucleotide biosynthesis, ADP/GDP/CDP/UDP => dATP/dGTP/dCTP/dUTP (M00053)
beta-Oxidation, acyl-CoA synthesis (M00086)
CMP-KDO biosynthesis, ribulose-5P => CMP-KDO (M00063)
Cysteine biosynthesis, homocysteine + serine => cysteine (M00338)
Histidine degradation, histidine => N-formiminoglutamate => glutamate (M00045)
NADH:quinone oxidoreductase, prokaryotes (M00144)
Citrate cycle, first carbon oxidation, oxaloacetate => 2-oxoglutarate (M00010)
Citrate cycle, second carbon oxidation, 2-oxoglutarate => oxaloacetate (M00011)
Glycolysis, core module involving three-carbon compounds (M00002)
PRPP biosynthesis, ribose-5P => PRPP (M00005)
Glycolysis (Embden-Meyerhof pathway), glucose => pyruvate (M00001)
NAD biosynthesis, aspartate => quinolinate => NAD (M00115)
Pentose phosphate pathway, non-oxidative phase, fructose-6P => ribose-5P (M00007)
Proline biosynthesis, glutamate => proline (M00015)
Coenzyme A biosynthesis, pantothenate => CoA (M00120)
Cytochrome c oxidase, prokaryotes (M00155)
UDP-Glc biosynthesis, Glc => UDP-Glc (M00549)
Glycine cleavage system (M00621)
F-type ATPase, prokaryotes and chloroplasts (M00157)
CAM (Crassulacean acid metabolism), dark (M00168)
Pyruvate oxidation, pyruvate => acetyl-CoA (M00307)
beta-Oxidation (M00087)
Phosphatidylethanolamine (PE) biosynthesis, PA => PS => PE (M00093)
CAM (Crassulacean acid metabolism), light (M00169)
Lipoic acid biosynthesis, plants and bacteria, octanoyl-ACP => dihydrolipoyl-E2/H (M00881)
Pyrimidine deoxyribonucleotide biosynthesis, UDP => dTTP (M00938)
Proline degradation, proline => glutamate (M00970)
UDP-GlcNAc biosynthesis, prokaryotes, Fru-6P => UDP-GlcNAc (M00909)
UDP-MurNAc biosynthesis, Fru-6P => UDP-MurNAc (M00995)
PreQ1 biosynthesis, GTP => 7-Aminomethyl-7-deazaguanine (M00988)
Methylcitrate cycle (M00982)
GDP-Man biosynthesis, Fru-6P => GDP-Man (M01000)

Related pathways:
Glycolysis / Gluconeogenesis; Citrate cycle (TCA cycle); Pentose phosphate pathway; Pentose and glucuronate interconversions; Fructose and mannose metabolism; Galactose metabolism; Ascorbate and aldarate metabolism; Fatty acid biosynthesis; Fatty acid degradation; Ubiquinone and other terpenoid-quinone biosynthesis; Oxidative phosphorylation; Arginine biosynthesis; Purine metabolism; Pyrimidine metabolism; Alanine, aspartate and glutamate metabolism; Glycine, serine and threonine metabolism; Monobactam biosynthesis; Cysteine and methionine metabolism; Valine, leucine and isoleucine degradation; Valine, leucine and isoleucine biosynthesis; Lysine biosynthesis; Lysine degradation; Arginine and proline metabolism; Carbapenem biosynthesis; Histidine metabolism; Tyrosine metabolism; Phenylalanine metabolism; Benzoate degradation; Tryptophan metabolism; Phenylalanine, tyrosine and tryptophan biosynthesis; Novobiocin biosynthesis; beta-Alanine metabolism; Selenocompound metabolism; D-Amino acid metabolism; Glutathione metabolism; Starch and sucrose metabolism; Amino sugar and nucleotide sugar metabolism; Streptomycin biosynthesis; Polyketide sugar unit biosynthesis; Acarbose and validamycin biosynthesis; Lipopolysaccharide biosynthesis; O-Antigen nucleotide sugar biosynthesis; Exopolysaccharide biosynthesis; Peptidoglycan biosynthesis; Teichoic acid biosynthesis; Glycerolipid metabolism; Inositol phosphate metabolism; Glycerophospholipid metabolism; alpha-Linolenic acid metabolism; Pyruvate metabolism; Chloroalkane and chloroalkene degradation; Glyoxylate and dicarboxylate metabolism; Propanoate metabolism; Styrene degradation; Butanoate metabolism; One carbon pool by folate; Methane metabolism; Carbon fixation by Calvin cycle; Other carbon fixation pathways; Thiamine metabolism; Riboflavin metabolism; Vitamin B6 metabolism; Nicotinate and nicotinamide metabolism; Pantothenate and CoA biosynthesis; Biotin metabolism; Lipoic acid metabolism; Folate biosynthesis; Porphyrin metabolism; Terpenoid backbone biosynthesis; Pinene, camphor and geraniol degradation; Nitrogen metabolism; Sulfur metabolism; Caprolactam degradation; Biosynthesis of unsaturated fatty acids
